Pathway: Peptidoglycan biosynthesis - Listeria monocytogenes J1816 (serotype 4b)
KEGG pathway lmoj00550
Organism: Listeria monocytogenes J1816 (serotype 4b) (Prokaryotes > Bacteria > Bacilli > Listeria)
Derived from the reference map by orthology, which does not show that the pathway is active here.
Class: Metabolism > Glycan biosynthesis and metabolism

Reactions
UDP-N-acetyl-alpha-D-glucosamine => UDP-N-acetyl-3-(1-carboxyvinyl)-D-glucosamine. Phosphoenolpyruvate + UDP-N-acetyl-alpha-D-glucosamine <=> UDP-N-acetyl-3-(1-carboxyvinyl)-D-glucosamine + Orthophosphate (R00660, EC 2.5.1.7). Catalysed by UDP-N-acetylglucosamine 1-carboxyvinyltransferase: LM220_09770, LM220_21205.
UDP-N-acetyl-3-(1-carboxyvinyl)-D-glucosamine => UDP-N-acetylmuramate. UDP-N-acetylmuramate + NAD+ <=> UDP-N-acetyl-3-(1-carboxyvinyl)-D-glucosamine + NADH + H+ (R03191, EC 1.3.1.98). Catalysed by UDP-N-acetylmuramate dehydrogenase: murB (LM220_19530).
UDP-N-acetylmuramate => UDP-N-acetylmuramoyl-L-alanine. ATP + UDP-N-acetylmuramate + L-Alanine <=> ADP + Orthophosphate + UDP-N-acetylmuramoyl-L-alanine (R03193, EC 6.3.2.8). Catalysed by UDP-N-acetylmuramate--alanine ligase: LM220_19790.
UDP-N-acetylmuramoyl-L-alanine => UDP-N-acetylmuramoyl-L-alanyl-D-glutamate. ATP + UDP-N-acetylmuramoyl-L-alanine + D-Glutamate <=> ADP + Orthophosphate + UDP-N-acetylmuramoyl-L-alanyl-D-glutamate (R02783, EC 6.3.2.9). Catalysed by UDP-N-acetylmuramoylalanine--D-glutamate ligase: murD (LM220_03497).
UDP-N-acetylmuramoyl-L-alanyl-gamma-D-glutamyl-L-lysine + D-Alanyl-D-alanine => UDPMurNAc(oyl-L-Ala-D-gamma-Glu-L-Lys-D-Ala-D-Ala). ATP + UDP-N-acetylmuramoyl-L-alanyl-gamma-D-glutamyl-L-lysine + D-Alanyl-D-alanine <=> ADP + Orthophosphate + UDPMurNAc(oyl-L-Ala-D-gamma-Glu-L-Lys-D-Ala-D-Ala) (R04573, EC 6.3.2.10). Catalysed by UDP-N-acetylmuramoyl-tripeptide--D-alanyl-D-alanine ligase: LM220_13257.
UDPMurNAc(oyl-L-Ala-D-gamma-Glu-L-Lys-D-Ala-D-Ala) + di-trans,poly-cis-Undecaprenyl phosphate => MurAc(oyl-L-Ala-D-gamma-Glu-L-Lys-D-Ala-D-Ala)-diphospho-undecaprenol. UDPMurNAc(oyl-L-Ala-D-gamma-Glu-L-Lys-D-Ala-D-Ala) + di-trans,poly-cis-Undecaprenyl phosphate <=> UMP + MurAc(oyl-L-Ala-D-gamma-Glu-L-Lys-D-Ala-D-Ala)-diphospho-undecaprenol (R05629, EC 2.7.8.13). Catalysed by phospho-N-acetylmuramoyl-pentapeptide-transferase: LM220_03502.
MurAc(oyl-L-Ala-D-gamma-Glu-L-Lys-D-Ala-D-Ala)-diphospho-undecaprenol => Undecaprenyl-diphospho-N-acetylmuramoyl-(N-acetylglucosamine)-L-alanyl-gamma-D-glutamyl-L-lysyl-D-alanyl-D-alanine. MurAc(oyl-L-Ala-D-gamma-Glu-L-Lys-D-Ala-D-Ala)-diphospho-undecaprenol + UDP-N-acetyl-alpha-D-glucosamine <=> Undecaprenyl-diphospho-N-acetylmuramoyl-(N-acetylglucosamine)-L-alanyl-gamma-D-glutamyl-L-lysyl-D-alanyl-D-alanine + UDP (R05662, EC 2.4.1.227). Catalysed by UDP-N-acetylglucosamine--N-acetylmuramyl-(pentapeptide) pyrophosphoryl-undecaprenol N-acetylglucosamine transferase: LM220_20410.
UDP-N-acetylmuramoyl-L-alanyl-D-glutamate => UDP-N-acetylmuramoyl-L-alanyl-gamma-D-glutamyl-meso-2,6-diaminopimelate. ATP + UDP-N-acetylmuramoyl-L-alanyl-D-glutamate + meso-2,6-Diaminoheptanedioate <=> ADP + Orthophosphate + UDP-N-acetylmuramoyl-L-alanyl-gamma-D-glutamyl-meso-2,6-diaminopimelate (R02788, EC 6.3.2.13). Catalysed by UDP-N-acetylmuramoyl-L-alanyl-D-glutamate--2,6-diaminopimelate ligase: LM220_20415.
UDP-N-acetylmuramoyl-L-alanyl-gamma-D-glutamyl-meso-2,6-diaminopimelate + D-Alanyl-D-alanine => UDP-N-acetylmuramoyl-L-alanyl-D-glutamyl-6-carboxy-L-lysyl-D-alanyl-D-alanine. ATP + UDP-N-acetylmuramoyl-L-alanyl-gamma-D-glutamyl-meso-2,6-diaminopimelate + D-Alanyl-D-alanine <=> ADP + Orthophosphate + UDP-N-acetylmuramoyl-L-alanyl-D-glutamyl-6-carboxy-L-lysyl-D-alanyl-D-alanine (R04617, EC 6.3.2.10). Catalysed by UDP-N-acetylmuramoyl-tripeptide--D-alanyl-D-alanine ligase: LM220_13257.
UDP-N-acetylmuramoyl-L-alanyl-D-glutamyl-6-carboxy-L-lysyl-D-alanyl-D-alanine + di-trans,poly-cis-Undecaprenyl phosphate => Undecaprenyl-diphospho-N-acetylmuramoyl-L-alanyl-D-glutamyl-meso-2,6-diaminopimeloyl-D-alanyl-D-alanine. UDP-N-acetylmuramoyl-L-alanyl-D-glutamyl-6-carboxy-L-lysyl-D-alanyl-D-alanine + di-trans,poly-cis-Undecaprenyl phosphate <=> UMP + Undecaprenyl-diphospho-N-acetylmuramoyl-L-alanyl-D-glutamyl-meso-2,6-diaminopimeloyl-D-alanyl-D-alanine (R05630, EC 2.7.8.13). Catalysed by phospho-N-acetylmuramoyl-pentapeptide-transferase: LM220_03502.
Undecaprenyl-diphospho-N-acetylmuramoyl-L-alanyl-D-glutamyl-meso-2,6-diaminopimeloyl-D-alanyl-D-alanine => Undecaprenyl-diphospho-N-acetylmuramoyl-(N-acetylglucosamine)-L-alanyl-D-glutamyl-meso-2,6-diaminopimeloyl-D-alanyl-D-alanine. Undecaprenyl-diphospho-N-acetylmuramoyl-L-alanyl-D-glutamyl-meso-2,6-diaminopimeloyl-D-alanyl-D-alanine + UDP-N-acetyl-alpha-D-glucosamine <=> Undecaprenyl-diphospho-N-acetylmuramoyl-(N-acetylglucosamine)-L-alanyl-D-glutamyl-meso-2,6-diaminopimeloyl-D-alanyl-D-alanine + UDP (R05032, EC 2.4.1.227). Catalysed by UDP-N-acetylglucosamine--N-acetylmuramyl-(pentapeptide) pyrophosphoryl-undecaprenol N-acetylglucosamine transferase: LM220_20410.
UDP-N-acetyl-3-(1-carboxyvinyl)-D-glucosamine => UDP-N-acetylmuramate. UDP-N-acetylmuramate + NADP+ <=> UDP-N-acetyl-3-(1-carboxyvinyl)-D-glucosamine + NADPH + H+ (R03192, EC 1.3.1.98). Catalysed by UDP-N-acetylmuramate dehydrogenase: murB.
D-Alanine <=> D-Alanyl-D-alanine. ATP + 2 D-Alanine <=> ADP + Orthophosphate + D-Alanyl-D-alanine (R01150, EC 6.3.2.4). Catalysed by D-alanine-D-alanine ligase: ddl (LM220_13252).
di-trans,poly-cis-Undecaprenol => di-trans,poly-cis-Undecaprenyl phosphate. ATP + di-trans,poly-cis-Undecaprenol <=> ADP + di-trans,poly-cis-Undecaprenyl phosphate (R05626, EC 2.7.1.66). Catalysed by undecaprenol kinase: LM220_03327.
trans,trans-Farnesyl diphosphate => di-trans,poly-cis-Undecaprenyl diphosphate. trans,trans-Farnesyl diphosphate + 8 Isopentenyl diphosphate <=> di-trans,poly-cis-Undecaprenyl diphosphate + 8 Diphosphate (R06447, EC 2.5.1.31). Catalysed by undecaprenyl diphosphate synthase: LM220_13440.

Other genes on the map
LM220_12562: penicillin-binding protein [K12555; EC 2.4.99.28, 3.4.16.4]
LM220_06062: cell division protein FtsW [K03588; EC 2.4.99.28]
LM220_09985: cell cycle protein [K05837; EC 2.4.99.28]
LM220_21080: cell cycle protein [K05837; EC 2.4.99.28]
LM220_03517: penicillin-binding protein [K08724]
LM220_19560: penicillin-binding protein [K21465]
LM220_11207: D-alanyl-D-alanine carboxypeptidase [K07258; EC 3.4.16.4]
LM220_09305: D-alanyl-D-alanine carboxypeptidase [K07260; EC 3.4.17.14]
